# Base excision repair - Mesomycoplasma hyopneumoniae 168-L
KEGG pathway mhyl03410
Organism: Mesomycoplasma hyopneumoniae 168-L (Prokaryotes > Bacteria > Mycoplasmatota > Mesomycoplasma)
Genes are placed on KEGG's reference pathway by orthology. The organism may not use every step.
Class: Genetic Information Processing > Replication and repair

[Genes]
MHP168L_173: Uracil-DNA glycosylase [K03648; EC 3.2.2.27]
MHP168L_587: DNA glycosylase [K10563; EC 3.2.2.23, 4.2.99.18]
MHP168L_062: putative endonuclease 4 [K01151; EC 3.1.21.2]
MHP168L_287: DNA ligase [K01972; EC 6.5.1.2]
